One subsystem of 176279.9 (emmamglass/PATHGENN), a genome-scale metabolic model of Staphylococcus epidermidis RP62A: 3 reactions and 6 genes.
The model file names no subsystems; reactions are grouped by the subsystem or pathway that their identifiers have in BiGG, VMH, KEGG or MetaCyc, so a group may be only a fragment of its pathway.
Gene identifiers with a prefix, such as bmv:BMASAVP1_A0778, appear to be sequence matches in KEGG and can belong to other species.

reaction | equation | compartment | EC | gene rule | PMID
Hexokinase | ATP + D-Glucose ⇌ ADP + H+ + D-glucose-6-phosphate | cytosol | 2.7.1.1, 2.7.1.2 | bmv:BMASAVP1_A0778 or aqt:FN924_15425 or ser:SERP1112 | -
Myo-Inositol-1(Or 4)-Monophosphatase | Inositol 3-phosphate + H2O → Phosphate + L-Inositol | cytosol | 3.1.3.25 | ser:SERP0694 or scar:DWB96_03190 | -
Dtdp-Glucose 4,6-Dehydratase | dTDPglucose → dTDP-4-oxo-6-deoxy-D-glucose + H2O | cytosol | 4.2.1.46 | hma:rrnAC2178 | -

Subsystem: Streptomycin biosynthesis